Pathway: Streptomycin biosynthesis - Salmonella enterica subsp. enterica serovar Paratyphi B
KEGG pathway spq00521
Organism: Salmonella enterica subsp. enterica serovar Paratyphi B (Prokaryotes > Bacteria > Enterobacteria > Salmonella)
Genes are placed on KEGG's reference pathway by orthology. The organism may not use every step.
Class: Metabolism > Biosynthesis of other secondary metabolites

Streptomycin is an aminocyclitol-aminoglycoside antibiotic produced by Streptomyces griseus. Streptomycin consists of aminocyclitol (streptidine), 6-deoxyhexose (streptose), and N-methyl-L-glucosamine moieties, which are formed by independent biosynthetic pathways. All of the moieties are derived from D-glucose. The streptidine moiety is synthesized via myo-inositol, which is then oxidized at C-1 and transaminated to give scyllo-inosamine. After phosphorylation, the compound is transamidinated by arginine. The same procedure is repeated at the C-3 position. The streptose moiety is made from D-glucose via a dTDP-glucose pathway. The exact biosynthetic route for the N-methyl-L-glucosamine moiety is unknown, though the biosynthetic gene cluster have been proposed.

## dTDP-L-Rha biosynthesis, Glc-1P => dTDP-L-Rha (module M00793, complete in this genome)
1. D-Glucose 1-phosphate => dTDP-glucose. dTTP + D-Glucose 1-phosphate <=> Diphosphate + dTDP-glucose (R02328, EC 2.7.7.24). Catalysed by glucose-1-phosphate thymidylyltransferase: SPAB_00935, SPAB_04868.
2. dTDP-glucose => dTDP-4-oxo-6-deoxy-D-glucose. dTDP-glucose <=> dTDP-4-oxo-6-deoxy-D-glucose + H2O (R06513, EC 4.2.1.46). Catalysed by dTDP-glucose 4,6-dehydratase: SPAB_00933, SPAB_04867.
3. dTDP-4-oxo-6-deoxy-D-glucose <=> dTDP-4-dehydro-beta-L-rhamnose (R06514, EC 5.1.3.13). Catalysed by dTDP-4-dehydrorhamnose 3,5-epimerase: SPAB_00936.
4. dTDP-4-dehydro-beta-L-rhamnose => dTDP-L-rhamnose. dTDP-L-rhamnose + NADP+ <=> dTDP-4-dehydro-beta-L-rhamnose + NADPH + H+ (R02777, EC 1.1.1.133). Catalysed by dTDP-4-dehydrorhamnose reductase: SPAB_00934.

## Further reactions
* D-Glucose 1-phosphate <=> D-Glucose 6-phosphate (R08639, EC 5.4.2.2). Catalysed by phosphoglucomutase: SPAB_02840.
* 1D-myo-Inositol 3-phosphate => myo-Inositol. 1D-myo-Inositol 3-phosphate + H2O <=> myo-Inositol + Orthophosphate (R01187, EC 3.1.3.25). Catalysed by myo-inositol-1(or 4)-monophosphatase: SPAB_00386.
* myo-Inositol => 2,4,6/3,5-Pentahydroxycyclohexanone. myo-Inositol + NAD+ <=> 2,4,6/3,5-Pentahydroxycyclohexanone + NADH + H+ (R01183, EC 1.1.1.18). Catalysed by myo-inositol 2-dehydrogenase / D-chiro-inositol 1-dehydrogenase: SPAB_05572, SPAB_05582.
* D-Glucose => D-Glucose 6-phosphate. ATP + D-Glucose <=> ADP + D-Glucose 6-phosphate (R00299, EC 2.7.1.2). Catalysed by glucokinase: SPAB_00557.

## Modules complete in this genome
* dTDP-L-Rha biosynthesis, Glc-1P => dTDP-L-Rha (M00793)
